One subsystem of OtherAsp_10_50_loc (panAsp-GEM), a genome-scale metabolic model of Aspergillus: 26 reactions and 10 genes.

1. retinol:NAD+ oxidoreductase, EC 1.1.1.1, 1.1.1.105
   NAD+ + Retinol <-> NADH + H+ + Retinal  (cytoplasm)
   Genes: cluster_10793
   Note: Included by getKEGGModelForOrganism (using HMMs)

2. retinal:oxygen oxidoreductase, EC 1.2.3.1
   H2O + Oxygen + Retinal <-> Hydrogen peroxide + Retinoate  (cytoplasm)
   Genes: cluster_1078
   Note: Included by getKEGGModelForOrganism (using HMMs)

3. rxn11900, EC 1.14.14.1, 1.14.14.-
   Oxygen + Retinoate + [Reduced NADPH---hemoprotein reductase] -> H2O + [Oxidized NADPH---hemoprotein reductase] + all-trans-18-Hydroxyretinoic acid  (cytoplasm)
   Genes: cluster_3455
   Note: Included by getKEGGModelForOrganism (using HMMs)

4. rxn11902, EC 1.14.14.1, 1.14.14.-
   Oxygen + Retinoate + [Reduced NADPH---hemoprotein reductase] <-> H2O + [Oxidized NADPH---hemoprotein reductase] + all-trans-4-Hydroxyretinoic acid  (cytoplasm)
   Genes: cluster_3455
   Note: Included by getKEGGModelForOrganism (using HMMs)

5. rxn11902, EC 1.14.14.1, 1.14.14.-
   Oxygen + Retinoate + [Reduced NADPH---hemoprotein reductase] <-> H2O + [Oxidized NADPH---hemoprotein reductase] + all-trans-4-Hydroxyretinoic acid  (cytoplasm)
   Genes: cluster_7009
   Note: Included by getKEGGModelForOrganism (using HMMs)

6. rxn11902, EC 1.14.14.1, 1.14.14.-
   Oxygen + Retinoate + [Reduced NADPH---hemoprotein reductase] <-> H2O + [Oxidized NADPH---hemoprotein reductase] + all-trans-4-Hydroxyretinoic acid  (cytoplasm)
   Genes: cluster_6645
   Note: Included by getKEGGModelForOrganism (using HMMs)

7. rxn11902, EC 1.14.14.1, 1.14.14.-
   Oxygen + Retinoate + [Reduced NADPH---hemoprotein reductase] <-> H2O + [Oxidized NADPH---hemoprotein reductase] + all-trans-4-Hydroxyretinoic acid  (cytoplasm)
   Genes: cluster_7709
   Note: Included by getKEGGModelForOrganism (using HMMs)

8. rxn11902, EC 1.14.14.1, 1.14.14.-
   Oxygen + Retinoate + [Reduced NADPH---hemoprotein reductase] <-> H2O + [Oxidized NADPH---hemoprotein reductase] + all-trans-4-Hydroxyretinoic acid  (cytoplasm)
   Genes: cluster_7370
   Note: Included by getKEGGModelForOrganism (using HMMs)

9. rxn11902, EC 1.14.14.1, 1.14.14.-
   Oxygen + Retinoate + [Reduced NADPH---hemoprotein reductase] <-> H2O + [Oxidized NADPH---hemoprotein reductase] + all-trans-4-Hydroxyretinoic acid  (cytoplasm)
   Genes: cluster_8213
   Note: Included by getKEGGModelForOrganism (using HMMs)

10. rxn11901, EC 1.14.14.1, 1.14.14.-
   NADPH + Oxygen + H+ + Retinoate -> H2O + NADP+ + all-trans-5,6-Epoxyretinoic acid  (cytoplasm)
   Genes: cluster_7009
   Note: Included by getKEGGModelForOrganism (using HMMs)

11. rxn11900, EC 1.14.14.1, 1.14.14.-
   Oxygen + Retinoate + [Reduced NADPH---hemoprotein reductase] -> H2O + [Oxidized NADPH---hemoprotein reductase] + all-trans-18-Hydroxyretinoic acid  (cytoplasm)
   Genes: cluster_7009
   Note: Included by getKEGGModelForOrganism (using HMMs)

12. rxn11900, EC 1.14.14.1, 1.14.14.-
   Oxygen + Retinoate + [Reduced NADPH---hemoprotein reductase] -> H2O + [Oxidized NADPH---hemoprotein reductase] + all-trans-18-Hydroxyretinoic acid  (cytoplasm)
   Genes: cluster_6645
   Note: Included by getKEGGModelForOrganism (using HMMs)

13. rxn11900, EC 1.14.14.1, 1.14.14.-
   Oxygen + Retinoate + [Reduced NADPH---hemoprotein reductase] -> H2O + [Oxidized NADPH---hemoprotein reductase] + all-trans-18-Hydroxyretinoic acid  (cytoplasm)
   Genes: cluster_7709
   Note: Included by getKEGGModelForOrganism (using HMMs)

14. rxn11900, EC 1.14.14.1, 1.14.14.-
   Oxygen + Retinoate + [Reduced NADPH---hemoprotein reductase] -> H2O + [Oxidized NADPH---hemoprotein reductase] + all-trans-18-Hydroxyretinoic acid  (cytoplasm)
   Genes: cluster_7370
   Note: Included by getKEGGModelForOrganism (using HMMs)

15. rxn11900, EC 1.14.14.1, 1.14.14.-
   Oxygen + Retinoate + [Reduced NADPH---hemoprotein reductase] -> H2O + [Oxidized NADPH---hemoprotein reductase] + all-trans-18-Hydroxyretinoic acid  (cytoplasm)
   Genes: cluster_8213
   Note: Included by getKEGGModelForOrganism (using HMMs)

16. rxn11901, EC 1.14.14.1, 1.14.14.-
   NADPH + Oxygen + H+ + Retinoate -> H2O + NADP+ + all-trans-5,6-Epoxyretinoic acid  (cytoplasm)
   Genes: cluster_6645
   Note: Included by getKEGGModelForOrganism (using HMMs)

17. rxn11901, EC 1.14.14.1, 1.14.14.-
   NADPH + Oxygen + H+ + Retinoate -> H2O + NADP+ + all-trans-5,6-Epoxyretinoic acid  (cytoplasm)
   Genes: cluster_7709
   Note: Included by getKEGGModelForOrganism (using HMMs)

18. rxn11901, EC 1.14.14.1, 1.14.14.-
   NADPH + Oxygen + H+ + Retinoate -> H2O + NADP+ + all-trans-5,6-Epoxyretinoic acid  (cytoplasm)
   Genes: cluster_7370
   Note: Included by getKEGGModelForOrganism (using HMMs)

19. rxn11901, EC 1.14.14.1, 1.14.14.-
   NADPH + Oxygen + H+ + Retinoate -> H2O + NADP+ + all-trans-5,6-Epoxyretinoic acid  (cytoplasm)
   Genes: cluster_8213
   Note: Included by getKEGGModelForOrganism (using HMMs)

20. retinol: NADP+ oxidoreductase, EC 1.1.1.300, 1.1.1.-
   NADP+ + Retinol <-> NADPH + H+ + Retinal  (cytoplasm)
   Genes: cluster_12118
   Note: Included by getKEGGModelForOrganism (using HMMs)

21. retinol:NAD+ oxidoreductase, EC 1.1.1.1, 1.1.1.105
   NAD+ + Retinol <-> NADH + H+ + Retinal  (cytoplasm)
   Genes: cluster_13203
   Note: Included by getKEGGModelForOrganism (using HMMs)

22. 11-cis-retinol: NADP+ oxidoreductase, EC 1.1.1.-
   NADP+ + 11-cis-Retinol <-> NADPH + H+ + 11-cis-Retinal  (cytoplasm)
   Genes: cluster_12118
   Note: Included by getKEGGModelForOrganism (using HMMs)

23. rxn11894, EC 1.1.1.-
   NADP+ + 9-cis-Retinol <-> NADPH + H+ + 9-cis-Retinal  (cytoplasm)
   Genes: cluster_12118
   Note: Included by getKEGGModelForOrganism (using HMMs)

24. retinal:oxygen oxidoreductase, EC 1.2.3.1
   H2O + Oxygen + 9-cis-Retinal <-> Hydrogen peroxide + 9-cis-Retinoic acid  (cytoplasm)
   Genes: cluster_1078
   Note: Included by getKEGGModelForOrganism (using HMMs)

25. rxn03415
   Bathorhodopsin -> Lumirhodopsin  (cytoplasm)
   Note: Included by getKEGGModelForOrganism (using HMMs). Spontaneous reaction

26. rxn04144
   Lumirhodopsin -> Metarhodopsin  (cytoplasm)
   Note: Included by getKEGGModelForOrganism (using HMMs). Spontaneous reaction

Subsystem: Retinol metabolism